KBase model GCF_000012145.1: Glycerophospholipid metabolism
Organism: Rickettsia felis Marseille-URRWFXCal2
45 reactions and 7 genes.
The model file names no subsystems; reactions are grouped by the subsystem or pathway that their identifiers have in BiGG, VMH, KEGG or MetaCyc, so a group may be only a fragment of its pathway.

reaction | equation | compartment | EC | gene rule | PMID
1-tetradecanoyl-sn-glycerol 3-phosphate O-acyltransferase (n-C14:0) | H+ + Myristoyl-ACP + 1-tetradecanoyl-sn-glycerol 3-phosphate → ACP + 1,2-ditetradecanoyl-sn-glycerol 3-phosphate | cytosol | 2.3.1.51 | RF_RS04405 | -
CDP-diacylglycerol synthetase (n-C14:0) | CTP + 1,2-ditetradecanoyl-sn-glycerol 3-phosphate ⇌ PPi + H+ + CDP-1,2-ditetradecanoylglycerol | cytosol | 2.7.7.41 | RF_RS03505 | -
Phosphatidylserine syntase (n-C14:0) | L-Serine + CDP-1,2-ditetradecanoylglycerol → CMP + 2 H+ + phosphatidylserine ditetradecanoyl | cytosol | 2.7.8.8 | RF_RS05575 | -
Phosphatidylserine decarboxylase (n-C14:0) | 2 H+ + phosphatidylserine ditetradecanoyl ⇌ CO2 + phosphatidylethanolamine ditetradecanoyl | cytosol | 4.1.1.65 | RF_RS05580 | -
Phosphatidylglycerol synthase (n-C14:0) | Glycerol-3-phosphate + CDP-1,2-ditetradecanoylglycerol ⇌ CMP + Phosphatidylglycerophosphate ditetradecanoyl | cytosol | 2.7.8.5 | RF_RS00710 | -
phosphatidylglycerol phosphate phosphatase (n-C14:0) | H2O + Phosphatidylglycerophosphate ditetradecanoyl → Phosphate + H+ + Phosphatidylglycerol ditetradecanoyl | cytosol | 3.1.3.27 | RF_RS06330 | -
sn-Glycerol-3-phosphate:NADP+ 2-oxidoreductase | NADP + Glycerol-3-phosphate ⇌ NADPH + H+ + Glycerone-phosphate | cytosol | 1.1.1.94 | RF_RS03625 | -
sn-Glycerol-3-phosphate:NAD+ 2-oxidoreductase | NAD + Glycerol-3-phosphate ⇌ NADH + H+ + Glycerone-phosphate | cytosol | 1.1.1.8, 1.1.1.94 | RF_RS03625 | -
1-tetradecanoyl-sn-glycerol 3-phosphate O-acyltransferase (n-C12:0) | H+ + Dodecanoyl-ACP + 1-dodecanoyl-sn-glycerol 3-phosphate → ACP + 1,2-didodecanoyl-sn-glycerol 3-phosphate | cytosol | 2.3.1.51 | RF_RS04405 | -
CDP-diacylglycerol synthetase (n-C12:0) | CTP + 1,2-didodecanoyl-sn-glycerol 3-phosphate ⇌ PPi + H+ + CDP-1,2-didodecanoylglycerol | cytosol | 2.7.7.41 | RF_RS03505 | -
Phosphatidylserine syntase (n-C12:0) | L-Serine + CDP-1,2-didodecanoylglycerol → CMP + 2 H+ + phosphatidylserine didodecanoyl | cytosol | 2.7.8.8 | RF_RS05575 | -
Phosphatidylserine decarboxylase (n-C12:0) | 2 H+ + phosphatidylserine didodecanoyl ⇌ CO2 + phosphatidylethanolamine didodecanoyl | cytosol | 4.1.1.65 | RF_RS05580 | -
Phosphatidylglycerol synthase (n-C12:0) | Glycerol-3-phosphate + CDP-1,2-didodecanoylglycerol ⇌ CMP + Phosphatidylglycerophosphate didodecanoyl | cytosol | 2.7.8.5 | RF_RS00710 | -
phosphatidylglycerol phosphate phosphatase (n-C14:0) | H2O + Phosphatidylglycerophosphate didodecanoyl → Phosphate + H+ + Phosphatidylglycerol didodecanoyl | cytosol | 3.1.3.27 | RF_RS06330 | -
1-hexadecanoyl-sn-glycerol 3-phosphate O-acyltransferase (n-C16:0) | H+ + Palmitoyl-ACP + 1-hexadecanoyl-sn-glycerol 3-phosphate → ACP + 1,2-dihexadecanoyl-sn-glycerol 3-phosphate | cytosol | 2.3.1.51 | RF_RS04405 | -
CDP-diacylglycerol synthetase (n-C16:0) | CTP + 1,2-dihexadecanoyl-sn-glycerol 3-phosphate ⇌ PPi + H+ + CDP-1,2-dihexadecanoylglycerol | cytosol | 2.7.7.41 | RF_RS03505 | -
Phosphatidylglycerol synthase (n-C16:0) | Glycerol-3-phosphate + CDP-1,2-dihexadecanoylglycerol ⇌ CMP + Phosphatidylglycerophosphate dihexadecanoyl | cytosol | 2.7.8.5 | RF_RS00710 | -
phosphatidylglycerol phosphate phosphatase (n-C16:0) | H2O + Phosphatidylglycerophosphate dihexadecanoyl → Phosphate + H+ + Phosphatidylglycerol dihexadecanoyl | cytosol | 3.1.3.27 | RF_RS06330 | -
Phosphatidylserine syntase (n-C16:0) | L-Serine + CDP-1,2-dihexadecanoylglycerol → CMP + 2 H+ + phosphatidylserine dihexadecanoyl | cytosol | 2.7.8.8 | RF_RS05575 | -
Phosphatidylserine decarboxylase (n-C16:0) | 2 H+ + phosphatidylserine dihexadecanoyl ⇌ CO2 + phosphatidylethanolamine dihexadecanoyl | cytosol | 4.1.1.65 | RF_RS05580 | -
1-tetradec-7-enoyl-sn-glycerol 3-phosphate O-acyltransferase (n-C14:1) | H+ + Tetradecenoyl-ACP + 1-tetradec-7-enoyl-sn-glycerol 3-phosphate → ACP + 1,2-ditetradec-7-enoyl-sn-glycerol 3-phosphate | cytosol | 2.3.1.51 | RF_RS04405 | -
CDP-diacylglycerol synthetase (n-C14:1) | CTP + 1,2-ditetradec-7-enoyl-sn-glycerol 3-phosphate ⇌ PPi + H+ + CDP-1,2-ditetradec-7-enoylglycerol | cytosol | 2.7.7.41 | RF_RS03505 | -
Phosphatidylglycerol synthase (n-C14:1) | Glycerol-3-phosphate + CDP-1,2-ditetradec-7-enoylglycerol ⇌ CMP + Phosphatidylglycerophosphate ditetradec-7-enoyl | cytosol | 2.7.8.5 | RF_RS00710 | -
phosphatidylglycerol phosphate phosphatase (n-C14:1) | H2O + Phosphatidylglycerophosphate ditetradec-7-enoyl → Phosphate + H+ + Phosphatidylglycerol ditetradec-7-enoyl | cytosol | 3.1.3.27 | RF_RS06330 | -
Phosphatidylserine syntase (n-C14:1) | L-Serine + CDP-1,2-ditetradec-7-enoylglycerol → CMP + 2 H+ + phosphatidylserine ditetradec-7-enoyl | cytosol | 2.7.8.8 | RF_RS05575 | -
Phosphatidylserine decarboxylase (n-C14:1) | 2 H+ + phosphatidylserine ditetradec-7-enoyl ⇌ CO2 + phosphatidylethanolamine ditetradec-7-enoyl | cytosol | 4.1.1.65 | RF_RS05580 | -
1-octadec-7-enoyl-sn-glycerol 3-phosphate O-acyltransferase (n-C18:1) | H+ + Octadecenoyl-ACP + 1-octadec-11-enoyl-sn-glycerol 3-phosphate → ACP + 1,2-dioctadec-11-enoyl-sn-glycerol 3-phosphate | cytosol | 2.3.1.51 | RF_RS04405 | -
CDP-diacylglycerol synthetase (n-C18:1) | CTP + 1,2-dioctadec-11-enoyl-sn-glycerol 3-phosphate ⇌ PPi + H+ + CDP-1,2-dioctadec-11-enoylglycerol | cytosol | 2.7.7.41 | RF_RS03505 | -
Phosphatidylglycerol synthase (n-C18:1) | Glycerol-3-phosphate + CDP-1,2-dioctadec-11-enoylglycerol ⇌ CMP + Phosphatidylglycerophosphate dioctadec-11-enoyl | cytosol | 2.7.8.5 | RF_RS00710 | -
phosphatidylglycerol phosphate phosphatase (n-C18:1) | H2O + Phosphatidylglycerophosphate dioctadec-11-enoyl → Phosphate + H+ + Phosphatidylglycerol dioctadec-11-enoyl | cytosol | 3.1.3.27 | RF_RS06330 | -
Phosphatidylserine syntase (n-C18:1) | L-Serine + CDP-1,2-dioctadec-11-enoylglycerol → CMP + 2 H+ + phosphatidylserine dioctadec-11-enoyl | cytosol | 2.7.8.8 | RF_RS05575 | -
Phosphatidylserine decarboxylase (n-C18:1) | 2 H+ + phosphatidylserine dioctadec-11-enoyl ⇌ CO2 + phosphatidylethanolamine dioctadec-11-enoyl | cytosol | 4.1.1.65 | RF_RS05580 | -
1-hexadec-7-enoyl-sn-glycerol 3-phosphate O-acyltransferase (n-C16:1) | H+ + Hexadecenoyl-ACP + 1-hexadec-9-enoyl-sn-glycerol 3-phosphate → ACP + 1,2-dihexadec-9-enoyl-sn-glycerol 3-phosphate | cytosol | 2.3.1.51 | RF_RS04405 | -
CDP-diacylglycerol synthetase (n-C16:1) | CTP + 1,2-dihexadec-9-enoyl-sn-glycerol 3-phosphate ⇌ PPi + H+ + CDP-1,2-dihexadec-9-enoylglycerol | cytosol | 2.7.7.41 | RF_RS03505 | -
Phosphatidylserine syntase (n-C16:1) | L-Serine + CDP-1,2-dihexadec-9-enoylglycerol → CMP + 2 H+ + phosphatidylserine dihexadec-9-enoyl | cytosol | 2.7.8.8 | RF_RS05575 | -
Phosphatidylserine decarboxylase (n-C16:1) | 2 H+ + phosphatidylserine dihexadec-9-enoyl ⇌ CO2 + phosphatidylethanolamine dihexadec-9enoyl | cytosol | 4.1.1.65 | RF_RS05580 | -
Phosphatidylglycerol synthase (n-C16:1) | Glycerol-3-phosphate + CDP-1,2-dihexadec-9-enoylglycerol ⇌ CMP + Phosphatidylglycerophosphate dihexadec-9-enoyl | cytosol | 2.7.8.5 | RF_RS00710 | -
phosphatidylglycerol phosphate phosphatase (n-C16:1) | H2O + Phosphatidylglycerophosphate dihexadec-9-enoyl → Phosphate + H+ + Phosphatidylglycerol dihexadec-9-enoyl | cytosol | 3.1.3.27 | RF_RS06330 | -
glycerol-3-phosphate acyltransferase (C18:0) | H+ + Glycerol-3-phosphate + Octadecanoyl-ACP → ACP + 1-octadecanoyl-sn-glycerol 3-phosphate | cytosol | 2.3.1.15 | - | -
1-octadecanoyl-sn-glycerol 3-phosphate O-acyltransferase (n-C18:0) | 2 H+ + Octadecanoyl-ACP + 1-octadecanoyl-sn-glycerol 3-phosphate → ACP + 1,2-dioctadecanoyl-sn-glycerol 3-phosphate | cytosol | 2.3.1.51 | RF_RS04405 | -
CDP-diacylglycerol synthetase (n-C18:0) | CTP + 1,2-dioctadecanoyl-sn-glycerol 3-phosphate ⇌ PPi + H+ + CDP-1,2-dioctadecanoylglycerol | cytosol | 2.7.7.41 | RF_RS03505 | -
Phosphatidylserine syntase (n-C18:0) | L-Serine + CDP-1,2-dioctadecanoylglycerol → CMP + 2 H+ + phosphatidylserine dioctadecanoyl | cytosol | 2.7.8.8 | RF_RS05575 | -
Phosphatidylserine decarboxylase (n-C18:0) | 2 H+ + phosphatidylserine dioctadecanoyl ⇌ CO2 + phosphatidylethanolamine dioctadecanoyl | cytosol | 4.1.1.65 | RF_RS05580 | -
Phosphatidylglycerol synthase (n-C18:0) | Glycerol-3-phosphate + CDP-1,2-dioctadecanoylglycerol ⇌ CMP + Phosphatidylglycerophosphate dioctadecanoyl | cytosol | 2.7.8.5 | RF_RS00710 | -
phosphatidylglycerol phosphate phosphatase (n-C18:0) | H2O + Phosphatidylglycerophosphate dioctadecanoyl → Phosphate + H+ + Phosphatidylglycerol dioctadecanoyl | cytosol | 3.1.3.27 | RF_RS06330 | -

Genes: RF_RS04405, RF_RS03505, RF_RS05575, RF_RS05580, RF_RS06330, RF_RS03625, RF_RS00710